One subsystem of AGORA2 Bacillus cereus VD200, a genome-scale metabolic model of Bacillus cereus VD200, version 2.01: 35 reactions and 63 genes.

reaction | equation | compartment | EC | gene rule | PMID
6-phospho-beta-glucosidase | H2O + Salicin 6-phosphate => 2-(Hydroxymethyl)phenol + D-Glucose 6-phosphate | cytosol | 3.2.1.86 | WP_000145750.1 or IKG_RS26160 | -
alpha-D-Glucose 6-phosphate ketol-isomerase | D-Glucose 6-phosphate <=> beta-D-glucose 6-phosphate | cytosol | 5.3.1.9 | IKG_RS24685 or WP_000103654.1 | -
beta-D-Glucose 6-phosphate ketol-isomerase | beta-D-glucose 6-phosphate <=> D-Fructose 6-phosphate | cytosol | 5.3.1.9 | WP_000103654.1 or IKG_RS24685 | -
Phosphofructokinase | ATP + D-Fructose 6-phosphate => ADP + D-Fructose 1,6-bisphosphate + H+ | cytosol | 2.7.1.11 | 1053244.3.4597_22.peg | -
Fructose-Bisphosphate Aldolase | D-Fructose 1,6-bisphosphate <=> Dihydroxyacetone phosphate + Glyceraldehyde 3-phosphate | cytosol | 4.1.2.13 | 1053244.3.5328_5.peg | -
Triose-Phosphate Isomerase | Dihydroxyacetone phosphate <=> Glyceraldehyde 3-phosphate | cytosol | 5.3.1.1 | 1053244.3.5114_45.peg | -
glyceraldehyde-3-phosphate dehydrogenase (NADP+) irreversible | Glyceraldehyde 3-phosphate + H2O + NADP+ => 3-Phospho-D-glycerate + 2 H+ + NADPH | cytosol | - | IKG_RS03895 | -
Phosphoglycerate Kinase | 3-Phospho-D-glycerate + ATP <=> 3-Phospho-D-glyceroyl phosphate + ADP | cytosol | 2.7.2.3 | 1053244.3.5115_30.peg | -
Diphosphoglyceromutase | 3-Phospho-D-glyceroyl phosphate <=> 2,3-bisphosphonato-D-glycerate(5-) + H+ | cytosol | 5.4.2.4 | IKG_RS21515 | -
Glyceraldehyde-3-Phosphate Dehydrogenase | Glyceraldehyde 3-phosphate + NAD+ + phosphate <=> 3-Phospho-D-glyceroyl phosphate + H+ + NADH | cytosol | 1.2.1.12, 1.2.1.59 | - | -
D-Glyceraldehyde-3-phosphate:NADP+ oxidoreductase(phosphorylating) | Glyceraldehyde 3-phosphate + NADP+ + phosphate <=> 3-Phospho-D-glyceroyl phosphate + H+ + NADPH | cytosol | 1.2.1.13, 1.2.1.59 | 1053244.3.4580_15.peg or 1053244.3.721_12.peg | -
Phosphoglycerate Mutase | D-Glycerate 2-phosphate <=> 3-Phospho-D-glycerate | cytosol | 5.4.2.1, 5.4.2.11, 5.4.2.12 | 1053244.3.2321_33.peg or 1053244.3.5113_34.peg | -
Fructose-Bisphosphatase | D-Fructose 1,6-bisphosphate + H2O => D-Fructose 6-phosphate + phosphate | cytosol | 3.1.3.11 | 1053244.3.4970_10.peg or 1053244.3.5326_10.peg | -
Glucose-6-Phosphate Isomerase | D-Glucose 6-phosphate <=> D-Fructose 6-phosphate | cytosol | 5.3.1.9 | 1053244.3.4900_27.peg | -
Phosphoglucomutase | D-Glucose 1-phosphate <=> D-Glucose 6-phosphate | cytosol | 5.4.2.2, 5.4.2.5, 5.4.2.8 | WP_001104221.1 | -
Salicin 6 phosphate glucohydrolase | H2O + Salicin 6-phosphate => 2-(Hydroxymethyl)phenol + beta-D-glucose 6-phosphate | cytosol | 3.2.1.86 | (WP_000145750.1 or IKG_RS26160) or (WP_000145750.1 or IKG_RS26160) | -
Arbutin 6-phosphate glucohydrolase | Arbutin 6-phosphate + H2O => D-Glucose 6-phosphate + Hydroquinone | cytosol | 3.2.1.86 | WP_000145750.1 or IKG_RS26160 | -
Arbutin 6-phosphate glucohydrolase | Arbutin 6-phosphate + H2O => beta-D-glucose 6-phosphate + Hydroquinone | cytosol | 3.2.1.86 | (WP_000145750.1 or IKG_RS26160) or (IKG_RS26160 or WP_000145750.1) | -
alcohol dehydrogenase (ethanol) | Ethanol + NAD+ <=> Acetaldehyde + H+ + NADH | cytosol | 1.1.1.1, 1.1.1.71 | (WP_000644520.1 or WP_000645265.1 or IKG_RS10635 or WP_001214237.1 or IKG_RS12655 or IKG_RS22030 or WP_001158674.1) or (WP_000644520.1 or WP_000645265.1 or IKG_RS10635 or WP_001214237.1 or IKG_RS12655 or IKG_RS22030 or WP_001158674.1) | -
Aldehyde Dehydrogenase (Acetaldehyde, NAD) | Acetaldehyde + H2O + NAD+ => Acetate + 2 H+ + NADH | cytosol | 1.2.1.3, 1.2.1.5 | WP_000920973.1 or WP_000028375.1 or IKG_RS17385 or WP_000080281.1 or WP_000716487.1 or IKG_RS06120 | -
Acetyl Coenzyme A Synthetase | Acetate + ATP + CoA => Acetyl-CoA + AMP + Diphosphate | cytosol | 6.2.1.1 | IKG_RS23465 | -
pyruvate dehydrogenase (dihydrolipoamide) reversible | S-Acetyldihydrolipoamide + CoA <=> Acetyl-CoA + dihydrolipoamide | cytosol | 2.3.1.12 | IKG_RS19830 or IKG_RS13235 | -
pyruvate dehydrogenase (dihydrolipoamide dehydrogenase) | dihydrolipoamide + NAD+ => H+ + lipoamide + NADH | cytosol | 1.8.1.4 | IKG_RS20840 or IKG_RS19825 or IKG_RS13230 | -
aldehyde dehydrogenase D glyceraldehyde NAD | D-Glyceraldehyde + H2O + NAD+ => D-glycerate + 2 H+ + NADH | cytosol | - | WP_000920973.1 or WP_000716487.1 or IKG_RS06120 or WP_000028375.1 or IKG_RS17385 or WP_000080281.1 | -
6-phospho-beta-glucosidase | 6-Phospho-beta-D-glucosyl-(1,4)-D-glucose + H2O => D-Glucose 6-phosphate + D-glucose | cytosol | 3.2.1.86 | (IKG_RS26160 or WP_000145750.1) or (IKG_RS26160 or WP_000145750.1) | -
Hexokinase (D-Glucose:ATP) | ATP + D-glucose => ADP + D-Glucose 6-phosphate + H+ | cytosol | 2.7.1.1, 2.7.1.2 | IKG_RS21495 or WP_000391704.1 | -
Enolase | D-Glycerate 2-phosphate <=> H2O + Phosphoenolpyruvate | cytosol | 4.2.1.11 | 1053244.3.5112_3.peg | -
Pyruvate Kinase | ADP + H+ + Phosphoenolpyruvate => ATP + Pyruvate | cytosol | 2.7.1.40 | 1053244.3.3241_36.peg or 1053244.3.4596_36.peg | -
L-Lactate Dehydrogenase | L-lactate + NAD+ <=> H+ + NADH + Pyruvate | cytosol | 1.1.1.27 | (IKG_RS25190 or WP_000715341.1 or WP_000820648.1 or IKG_RS24585 or WP_000715321.1 or IKG_RS09050) or (IKG_RS09050 or WP_000820648.1 or WP_000715341.1 or IKG_RS25190 or WP_000715321.1 or IKG_RS24585) | -
phosphoenolpyruvate synthase | ATP + H2O + Pyruvate => AMP + 2 H+ + Phosphoenolpyruvate + phosphate | cytosol | 2.7.9.2 | WP_000336998.1 or IKG_RS14905 | -
fructose-1-phosphate kinase | ATP + D-Fructose 1-phosphate => ADP + D-Fructose 1,6-bisphosphate + H+ | cytosol | 2.7.1.56 | unknown gene and (WP_000640859.1 or IKG_RS18240) | -
glucose-1-phosphate adenylyltransferase | ATP + D-Glucose 1-phosphate + H+ => ADP alpha-D-glucoside(2-) + Diphosphate | cytosol | 2.7.7.27 | (IKG_RS24565 or WP_000057619.1 or WP_000504166.1) and IKG_RS24560 | -
ATPD-glucose 6-phosphotransferase | ATP + beta D-glucose => ADP + beta-D-glucose 6-phosphate + H+ | cytosol | 2.7.1.1 | IKG_RS21495 or WP_000391704.1 | -
3-Phospho-D-erythronate hydro-lyase | 3-Phospho-D-erythronate <=> H2O + Phosphoenol-4-deoxy-3-tetrulosonate | cytosol | - | IKG_RS24480 or WP_000403308.1 | -
Phosphofructokinase | ATP + D-Tagatose 6-phosphate => ADP + H+ + D-Tagatose 1,6-biphosphate | cytosol | 2.7.1.11 | ((IKG_RS18240 or WP_000640859.1) and unknown gene) or IKG_RS23125 or (IKG_RS27670 or WP_000148218.1 or IKG_RS27665) or WP_002084123.1 | -

Genes: WP_000145750.1, IKG_RS26160, IKG_RS23465, WP_000644520.1, WP_000645265.1, IKG_RS10635, WP_001214237.1, IKG_RS12655, IKG_RS22030, WP_001158674.1, WP_000920973.1, WP_000028375.1, IKG_RS17385, WP_000080281.1, WP_000716487.1, IKG_RS06120, IKG_RS21515, IKG_RS03895, 1053244.3.5112_3.peg, 1053244.3.5328_5.peg, 1053244.3.4970_10.peg, 1053244.3.5326_10.peg, WP_000640859.1, IKG_RS18240, IKG_RS24685, WP_000103654.1, 1053244.3.4580_15.peg, 1053244.3.721_12.peg, IKG_RS24565, WP_000057619.1, WP_000504166.1, IKG_RS24560, IKG_RS21495, WP_000391704.1, IKG_RS25190, WP_000715341.1, WP_000820648.1, IKG_RS24585, WP_000715321.1, IKG_RS09050, IKG_RS19830, IKG_RS13235, IKG_RS20840, IKG_RS19825, IKG_RS13230, IKG_RS24480, WP_000403308.1, 1053244.3.4597_22.peg, IKG_RS23125, IKG_RS27670, WP_000148218.1, IKG_RS27665, WP_002084123.1, 1053244.3.4900_27.peg, 1053244.3.5115_30.peg, 1053244.3.2321_33.peg, 1053244.3.5113_34.peg, WP_001104221.1, WP_000336998.1, IKG_RS14905, 1053244.3.3241_36.peg, 1053244.3.4596_36.peg, 1053244.3.5114_45.peg

Subsystem: Glycolysis/gluconeogenesis